One subsystem of Gut microbiome atlas model msp_1457, a genome-scale metabolic model of Fenollaria massiliensis (metagenomic species pangenome msp_1457): 5 reactions.
The model file names no subsystems; reactions are grouped by the subsystem or pathway that their identifiers have in BiGG, VMH, KEGG or MetaCyc, so a group may be only a fragment of its pathway.

reaction | equation | compartment | EC | gene rule | PMID
Selenomethionine methanethiol-lyase (deaminating) | H2O + Selenomethionine <-> NH3 + 2-Oxobutyrate + Methaneselenol | cytosol | 4.4.1.11 | - | -
Selenocystathionine L-homocysteine-lyase (deaminating) | H2O + Selenocystathionine -> NH3 + Pyruvate + Selenohomocysteine | cytosol | 4.4.1.8 | - | -
Hydrogen selenide:NADP+ oxidoreductase | 3 NADPH + 3 H+ + Selenite -> 3 H2O + 3 NADP + Selenide | cytosol | 1.8.1.- | - | -
ATP:selenide, water phosphotransferase | H2O + ATP + Selenide <-> Phosphate + AMP + 2 H+ + Selenophosphate | cytosol | 2.7.9.3 | - | -
selenocysteine synthase | 2 H+ + Selenophosphate + L-Seryl-tRNA(Sec) <-> Phosphate + L-Selenocysteinyl-tRNA(Sec) | cytosol | 2.9.1.1 | - | -

Subsystem: Selenocompound metabolism